AGORA 1.03 Brevundimonas bacteroides DSM 4726: Thiamine metabolism
Organism: Brevundimonas bacteroides DSM 4726
9 reactions and 10 genes.

reaction | equation | compartment | EC | gene rule | PMID
4-amino-5-hydroxymethyl-2-methylpyrimidine synthetase | 5-amino-1-(5-phospho-D-ribosyl)imidazole + H2O → 4-Amino-5-hydroxymethyl-2-methylpyrimidine + glycolaldehyde + 0.5 O2 + phosphate | cytosol | - | g.240103.CDS.643 | -
hydroxymethylpyrimidine kinase (ATP) | 4-Amino-5-hydroxymethyl-2-methylpyrimidine + ATP → 4-Amino-2-methyl-5-phosphomethylpyrimidine + ADP + H+ | cytosol | 2.7.1.49 | g.240103.CDS.2552 | -
phosphomethylpyrimidine kinase | 4-Amino-2-methyl-5-phosphomethylpyrimidine + ATP → 2-Methyl-4-amino-5-hydroxymethylpyrimidine diphosphate + ADP | cytosol | 2.7.4.7 | g.240103.CDS.2552 | -
thiamine-phosphate diphosphorylase | 2-Methyl-4-amino-5-hydroxymethylpyrimidine diphosphate + 4-Methyl-5-(2-phosphoethyl)-thiazole + H+ → Diphosphate + Thiamin monophosphate | cytosol | 2.5.1.3 | g.240103.CDS.2096 or g.240103.CDS.1246 | -
thiamine-phosphate kinase | ATP + Thiamin monophosphate → ADP + Thiamine diphosphate | cytosol | 2.7.4.16 | g.240103.CDS.993 | -
Glycine oxidase | Glycine + O2 → Hydrogen peroxide + Iminoglycine | cytosol | - | g.240103.CDS.266 | -
GLYO1 | Glycine + H2O + O2 → glyoxylate + Hydrogen peroxide + Ammonium | cytosol | - | g.240103.CDS.266 | -
thiazole phosphate synthesis | ATP + L-cysteine + 1-deoxy-D-xylulose 5-phosphate + L-tyrosine → 4-Hydroxy-benzyl alcohol + 4-Methyl-5-(2-phosphoethyl)-thiazole + L-alanine + AMP + CO2 + H2O + H+ + Diphosphate | cytosol | - | unknown gene and g.240103.CDS.1363 and unknown gene and g.240103.CDS.1077 and g.240103.CDS.1322 and g.240103.CDS.1695 | -
thiamine kinase | ATP + Thiamin → ADP + H+ + Thiamin monophosphate | cytosol | 2.7.1.89 | - | -